Biosynthesis of cofactors - Helicobacter pylori Shi169
KEGG pathway hhq01240
Organism: Helicobacter pylori Shi169 (Prokaryotes > Bacteria > Campylobacterota > Helicobacter)
Genes are placed on KEGG's reference pathway by orthology. The organism may not use every step.
Only part of this genome's gene assignments is listed here.
Class: Pathway map

Heme biosynthesis, plants and bacteria, glutamate => heme (module M00121, complete in this genome)
Step 1: L-Glutamate => L-Glutamyl-tRNA(Glu). tRNA(Glu) + L-Glutamate + ATP <=> L-Glutamyl-tRNA(Glu) + Diphosphate + AMP (R05578, EC 6.1.1.17, 6.1.1.24). Catalysed by glutamyl-tRNA synthetase: gltX (HPSH169_02460); nondiscriminating glutamyl-tRNA synthetase: HPSH169_03300.
Step 2: L-Glutamyl-tRNA(Glu) => (S)-4-Amino-5-oxopentanoate. L-Glutamyl-tRNA(Glu) + NADPH + H+ <=> (S)-4-Amino-5-oxopentanoate + tRNA(Glu) + NADP+ (R04109, EC 1.2.1.70). Catalysed by glutamyl-tRNA reductase: hemA (HPSH169_01370).
Step 3: (S)-4-Amino-5-oxopentanoate => 5-Aminolevulinate. 5-Aminolevulinate <=> (S)-4-Amino-5-oxopentanoate (R02272, EC 5.4.3.8). Catalysed by glutamate-1-semialdehyde 2,1-aminomutase: HPSH169_01715.
Step 4: 5-Aminolevulinate => Porphobilinogen. 2 5-Aminolevulinate <=> Porphobilinogen + 2 H2O (R00036, EC 4.2.1.24). Catalysed by porphobilinogen synthase: HPSH169_00795.
Step 5: Porphobilinogen => Hydroxymethylbilane. 4 Porphobilinogen + H2O <=> Hydroxymethylbilane + 4 Ammonia (R00084, EC 2.5.1.61). Catalysed by hydroxymethylbilane synthase: hemC (HPSH169_01360).
Step 6: Hydroxymethylbilane => Uroporphyrinogen III. Hydroxymethylbilane <=> Uroporphyrinogen III + H2O (R03165, EC 4.2.1.75). Catalysed by uroporphyrinogen-III synthase: hemD (HPSH169_06080).
Step 7: Uroporphyrinogen III => Coproporphyrinogen III. Uroporphyrinogen III <=> Coproporphyrinogen III + 4 CO2 (R03197, EC 4.1.1.37). Catalysed by uroporphyrinogen decarboxylase: hemE (HPSH169_03115).
Step 8: Coproporphyrinogen III => Protoporphyrinogen IX. Coproporphyrinogen III + 2 S-Adenosyl-L-methionine <=> Protoporphyrinogen IX + 2 CO2 + 2 L-Methionine + 2 5'-Deoxyadenosine (R06895, EC 1.3.98.3). Catalysed by oxygen-independent coproporphyrinogen III oxidase: HPSH169_03410.
Step 9: Protoporphyrinogen IX => Protoporphyrin. Protoporphyrinogen IX + 3 Acceptor <=> Protoporphyrin + 3 Reduced acceptor (R12605, EC 1.3.99.-). Catalysed by protoporphyrinogen IX oxidase: HPSH169_07310.
Step 10: Protoporphyrin => Heme. Protoporphyrin + Fe2+ <=> Heme + 2 H+ (R00310, EC 4.98.1.1). Catalysed by protoporphyrin/coproporphyrin ferrochelatase: hemH (HPSH169_05320).

Pyrimidine ribonucleotide biosynthesis, UMP => UDP/UTP,CDP/CTP (module M00052, complete in this genome)
Step 1: UMP <=> UDP. ATP + UMP <=> ADP + UDP (R00158, EC 2.7.4.22). Catalysed by uridylate kinase: pyrH (HPSH169_03985).
Step 2: UDP <=> UTP. ATP + UDP <=> ADP + UTP (R00156, EC 2.7.4.6). Catalysed by nucleoside-diphosphate kinase: ndk (HPSH169_00975).
Step 3: UTP => CTP. ATP + UTP + Ammonia <=> ADP + Orthophosphate + CTP (R00571, EC 6.3.4.2). Catalysed by CTP synthase: pyrG (HPSH169_01915). Alternatively: ATP + UTP + L-Glutamine + H2O <=> ADP + Orthophosphate + CTP + L-Glutamate (R00573, EC 6.3.4.2). Catalysed by CTP synthase: pyrG.
Step 4: CTP <=> CDP. ATP + CDP <=> ADP + CTP (R00570, EC 2.7.4.6). Catalysed by nucleoside-diphosphate kinase: ndk.

Coenzyme A biosynthesis, pantothenate => CoA (module M00120, complete in this genome)
Step 1: Pantothenate => D-4'-Phosphopantothenate. ATP + Pantothenate <=> ADP + D-4'-Phosphopantothenate (R03018, EC 2.7.1.33). Catalysed by type III pantothenate kinase: HPSH169_04410.
Step 2: D-4'-Phosphopantothenate => (R)-4'-Phosphopantothenoyl-L-cysteine. CTP + D-4'-Phosphopantothenate + L-Cysteine <=> CMP + Diphosphate + (R)-4'-Phosphopantothenoyl-L-cysteine (R04231, EC 6.3.2.5). Catalysed by phosphopantothenoylcysteine decarboxylase / phosphopantothenate---cysteine ligase: HPSH169_04305.
Step 3: (R)-4'-Phosphopantothenoyl-L-cysteine => Pantetheine 4'-phosphate. (R)-4'-Phosphopantothenoyl-L-cysteine <=> Pantetheine 4'-phosphate + CO2 (R03269, EC 4.1.1.36). Catalysed by phosphopantothenoylcysteine decarboxylase / phosphopantothenate---cysteine ligase: HPSH169_04305.
Step 4: Pantetheine 4'-phosphate => Dephospho-CoA. ATP + Pantetheine 4'-phosphate <=> Diphosphate + Dephospho-CoA (R03035, EC 2.7.7.3). Catalysed by pantetheine-phosphate adenylyltransferase: coaD (HPSH169_07265).
Step 5: Dephospho-CoA => CoA. ATP + Dephospho-CoA <=> ADP + CoA (R00130, EC 2.7.1.24). Catalysed by dephospho-CoA kinase: coaE (HPSH169_04255).

Biotin biosynthesis, pimeloyl-ACP/CoA => biotin (module M00123, complete in this genome)
Step 1: Pimeloyl-[acyl-carrier protein] => 8-Amino-7-oxononanoate. Pimeloyl-[acyl-carrier protein] + L-Alanine <=> 8-Amino-7-oxononanoate + Acyl-carrier protein + CO2 (R10124, EC 2.3.1.47). Catalysed by 8-amino-7-oxononanoate synthase: HPSH169_03085.
Step 2: New starting compound: Pimeloyl-CoA => 8-Amino-7-oxononanoate. Pimeloyl-CoA + L-Alanine <=> 8-Amino-7-oxononanoate + CoA + CO2 (R03210, EC 2.3.1.47). Catalysed by 8-amino-7-oxononanoate synthase: HPSH169_03085.
Step 3: 8-Amino-7-oxononanoate => 7,8-Diaminononanoate. S-Adenosyl-L-methionine + 8-Amino-7-oxononanoate <=> S-Adenosyl-4-methylthio-2-oxobutanoate + 7,8-Diaminononanoate (R03231, EC 2.6.1.62). Catalysed by adenosylmethionine---8-amino-7-oxononanoate aminotransferase: HPSH169_04980.
Step 4: 7,8-Diaminononanoate => Dethiobiotin. ATP + 7,8-Diaminononanoate + CO2 <=> ADP + Orthophosphate + Dethiobiotin (R03182, EC 6.3.3.3). Catalysed by dethiobiotin synthetase: HPSH169_00135.
Step 5: Dethiobiotin => Biotin. Dethiobiotin + Sulfur donor + 2 S-Adenosyl-L-methionine + 2 e- + 2 H+ <=> Biotin + 2 L-Methionine + 2 5'-Deoxyadenosine (R01078, EC 2.8.1.6). Catalysed by biotin synthase: HPSH169_06900.

Molybdenum cofactor biosynthesis, GTP => molybdenum cofactor (module M00880, complete in this genome)
Step 1: GTP => (8S)-3',8-Cyclo-7,8-dihydroguanosine 5'-triphosphate. GTP + S-Adenosyl-L-methionine + Reduced acceptor <=> (8S)-3',8-Cyclo-7,8-dihydroguanosine 5'-triphosphate + 5'-Deoxyadenosine + L-Methionine + Acceptor (R09394, EC 4.1.99.22). Catalysed by GTP 3',8-cyclase: moaA (HPSH169_03940).
Step 2: (8S)-3',8-Cyclo-7,8-dihydroguanosine 5'-triphosphate => Precursor Z. (8S)-3',8-Cyclo-7,8-dihydroguanosine 5'-triphosphate + H2O <=> Precursor Z + Diphosphate (R11372, EC 4.6.1.17). Catalysed by cyclic pyranopterin monophosphate synthase: moaC (HPSH169_04095).
Step 3: Precursor Z => Molybdopterin. Precursor Z + 2 Thiocarboxy-[sulfur-carrier protein] <=> Molybdopterin + 2 Sulfur-carrier protein (R09395, EC 2.8.1.12). Catalysed by molybdopterin synthase catalytic subunit: HPSH169_04105.
Step 4: Molybdopterin => Adenylated molybdopterin. ATP + Molybdopterin <=> Diphosphate + Adenylated molybdopterin (R09726, EC 2.7.7.75). Catalysed by molybdopterin adenylyltransferase: mogA (HPSH169_04100).
Step 5: Adenylated molybdopterin => Molybdoenzyme molybdenum cofactor. Adenylated molybdopterin + Molybdate <=> Molybdoenzyme molybdenum cofactor + AMP + H2O (R09735, EC 2.10.1.1). Catalysed by molybdopterin molybdotransferase: HPSH169_00835.

Menaquinone biosynthesis, modified futalosine pathway (module M00931, complete in this genome)
Step 1: Chorismate => 3-[(1-Carboxyvinyl)oxy]benzoate. Chorismate <=> 3-[(1-Carboxyvinyl)oxy]benzoate + H2O (R10666, EC 4.2.1.151). Catalysed by chorismate dehydratase: HPSH169_03990.
Step 2: 3-[(1-Carboxyvinyl)oxy]benzoate => 6-Amino-6-deoxyfutalosine. S-Adenosyl-L-methionine + 3-[(1-Carboxyvinyl)oxy]benzoate + H2O <=> 6-Amino-6-deoxyfutalosine + L-Methionine + HCO3- (R10667, EC 2.5.1.120). Catalysed by aminodeoxyfutalosine synthase: HPSH169_03355.
Step 3: 6-Amino-6-deoxyfutalosine => Dehypoxanthine futalosine. 6-Amino-6-deoxyfutalosine + H2O <=> Dehypoxanthine futalosine + Adenine (R10668, EC 3.2.2.30). Catalysed by adenosylhomocysteine/aminodeoxyfutalosine nucleosidase: HPSH169_00425.
Step 4: Dehypoxanthine futalosine => Cyclic dehypoxanthine futalosine. Dehypoxanthine futalosine + S-Adenosyl-L-methionine <=> Cyclic dehypoxanthine futalosine + 5'-Deoxyadenosine + L-Methionine (R08588, EC 1.21.98.1). Catalysed by cyclic dehypoxanthinyl futalosine synthase: HPSH169_03365.
Step 5: Cyclic dehypoxanthine futalosine => 1,4-Dihydroxy-6-naphthoate. Cyclic dehypoxanthine futalosine <=> 1,4-Dihydroxy-6-naphthoate + Glycerone (R08589, EC 4.1.99.29). Catalysed by 5,8-dihydroxy-2-naphthoate synthase: HPSH169_00740.

Adenine ribonucleotide biosynthesis, IMP => ADP,ATP (module M00049, complete in this genome)
Step 1: IMP => N6-(1,2-Dicarboxyethyl)-AMP. GTP + IMP + L-Aspartate <=> GDP + Orthophosphate + N6-(1,2-Dicarboxyethyl)-AMP (R01135, EC 6.3.4.4). Catalysed by adenylosuccinate synthase: HPSH169_01450.
Step 2: N6-(1,2-Dicarboxyethyl)-AMP => AMP. N6-(1,2-Dicarboxyethyl)-AMP <=> Fumarate + AMP (R01083, EC 4.3.2.2). Catalysed by adenylosuccinate lyase: HPSH169_05490.
Step 3: AMP => ADP. ATP + AMP <=> 2 ADP (R00127, EC 2.7.4.3). Catalysed by adenylate kinase: adk (HPSH169_03175).
Step 4: ADP => ATP. ATP + NDP <=> ADP + Nucleoside triphosphate (R00331, EC 2.7.4.6). Catalysed by nucleoside-diphosphate kinase: ndk.

Pimeloyl-ACP biosynthesis, BioC-BioH pathway, malonyl-ACP => pimeloyl-ACP (module M00572, partly present)
Step 1: Malonyl-[acyl-carrier protein] => Malonyl-[acp] methyl ester. S-Adenosyl-L-methionine + Malonyl-[acyl-carrier protein] <=> S-Adenosyl-L-homocysteine + Malonyl-[acp] methyl ester (R09543, EC 2.1.1.197). Catalysed by malonyl-CoA O-methyltransferase: HPSH169_06240.
Step 2: Malonyl-[acp] methyl ester => 3-Ketoglutaryl-[acp] methyl ester. Malonyl-[acp] methyl ester + Malonyl-[acyl-carrier protein] <=> 3-Ketoglutaryl-[acp] methyl ester + CO2 + Acyl-carrier protein (R10115, EC 2.3.1.179). Catalysed by 3-oxoacyl-[acyl-carrier-protein] synthase II: HPSH169_02875.
Step 3: 3-Ketoglutaryl-[acp] methyl ester => 3-Hydroxyglutaryl-[acp] methyl ester. 3-Ketoglutaryl-[acp] methyl ester + NADPH + H+ <=> 3-Hydroxyglutaryl-[acp] methyl ester + NADP+ (R10116, EC 1.1.1.100). Catalysed by 3-oxoacyl-[acyl-carrier protein] reductase: fabG (HPSH169_02890).
Step 4: 3-Hydroxyglutaryl-[acp] methyl ester => Enoylglutaryl-[acp] methyl ester. 3-Hydroxyglutaryl-[acp] methyl ester <=> Enoylglutaryl-[acp] methyl ester + H2O (R10117, EC 4.2.1.59). Catalysed by 3-hydroxyacyl-[acyl-carrier-protein] dehydratase: fabZ (HPSH169_06845).
Step 5: Enoylglutaryl-[acp] methyl ester => Glutaryl-[acp] methyl ester. Enoylglutaryl-[acp] methyl ester + NADPH + H+ <=> Glutaryl-[acp] methyl ester + NADP+ (R10118, EC 1.3.1.10). Catalysed by enoyl-[acyl-carrier protein] reductase I: HPSH169_00960.
Step 6: Glutaryl-[acp] methyl ester => 3-Ketopimeloyl-[acp] methyl ester. Glutaryl-[acp] methyl ester + Malonyl-[acyl-carrier protein] <=> 3-Ketopimeloyl-[acp] methyl ester + CO2 + Acyl-carrier protein (R10119, EC 2.3.1.179). Catalysed by 3-oxoacyl-[acyl-carrier-protein] synthase II: HPSH169_02875.
Step 7: 3-Ketopimeloyl-[acp] methyl ester => 3-Hydroxypimeloyl-[acp] methyl ester. 3-Ketopimeloyl-[acp] methyl ester + NADPH + H+ <=> 3-Hydroxypimeloyl-[acp] methyl ester + NADP+ (R10120, EC 1.1.1.100). Catalysed by 3-oxoacyl-[acyl-carrier protein] reductase: fabG.
Step 8: 3-Hydroxypimeloyl-[acp] methyl ester => Enoylpimeloyl-[acp] methyl ester. 3-Hydroxypimeloyl-[acp] methyl ester <=> Enoylpimeloyl-[acp] methyl ester + H2O (R10121, EC 4.2.1.59). Catalysed by 3-hydroxyacyl-[acyl-carrier-protein] dehydratase: fabZ.
Step 9: Enoylpimeloyl-[acp] methyl ester => Pimeloyl-[acyl-carrier protein] methyl ester. Enoylpimeloyl-[acp] methyl ester + NADPH + H+ <=> Pimeloyl-[acyl-carrier protein] methyl ester + NADP+ (R10122, EC 1.3.1.10). Catalysed by enoyl-[acyl-carrier protein] reductase I: HPSH169_00960.
Step 10: Pimeloyl-[acyl-carrier protein] methyl ester => Pimeloyl-[acyl-carrier protein]. Reaction R09725.

Riboflavin biosynthesis, plants and bacteria, GTP => riboflavin/FMN/FAD (module M00125, partly present)
Step 1: GTP => 2,5-Diamino-6-(5-phospho-D-ribosylamino)pyrimidin-4(3H)-one. GTP + 4 H2O <=> Formate + 2,5-Diamino-6-(5-phospho-D-ribosylamino)pyrimidin-4(3H)-one + 2 Orthophosphate (R00425, EC 3.5.4.25). Catalysed by GTP cyclohydrolase II: ribA (HPSH169_04115); 3,4-dihydroxy 2-butanone 4-phosphate synthase / GTP cyclohydrolase II: HPSH169_04125.
Step 2: 2,5-Diamino-6-(5-phospho-D-ribosylamino)pyrimidin-4(3H)-one => 5-Amino-6-(5'-phosphoribosylamino)uracil. 2,5-Diamino-6-(5-phospho-D-ribosylamino)pyrimidin-4(3H)-one + H2O <=> 5-Amino-6-(5'-phosphoribosylamino)uracil + Ammonia (R03459, EC 3.5.4.26). Catalysed by diaminohydroxyphosphoribosylaminopyrimidine deaminase / 5-amino-6-(5-phosphoribosylamino)uracil reductase: HPSH169_07415.
Step 3: 5-Amino-6-(5'-phosphoribosylamino)uracil => 5-Amino-6-(5'-phospho-D-ribitylamino)uracil. 5-Amino-6-(5'-phospho-D-ribitylamino)uracil + NADP+ <=> 5-Amino-6-(5'-phosphoribosylamino)uracil + NADPH + H+ (R03458, EC 1.1.1.193). Catalysed by diaminohydroxyphosphoribosylaminopyrimidine deaminase / 5-amino-6-(5-phosphoribosylamino)uracil reductase: HPSH169_07415.
Step 4: 5-Amino-6-(5'-phospho-D-ribitylamino)uracil => 5-Amino-6-(1-D-ribitylamino)uracil. Reaction R07280.
Step 5: New starting compound: D-Ribulose 5-phosphate => L-3,4-Dihydroxybutan-2-one 4-phosphate. D-Ribulose 5-phosphate <=> L-3,4-Dihydroxybutan-2-one 4-phosphate + Formate (R07281, EC 4.1.99.12). Catalysed by 3,4-dihydroxy 2-butanone 4-phosphate synthase / GTP cyclohydrolase II: HPSH169_04125.
Step 6: 5-Amino-6-(1-D-ribitylamino)uracil + L-3,4-Dihydroxybutan-2-one 4-phosphate => 6,7-Dimethyl-8-(D-ribityl)lumazine. 5-Amino-6-(1-D-ribitylamino)uracil + L-3,4-Dihydroxybutan-2-one 4-phosphate <=> 6,7-Dimethyl-8-(D-ribityl)lumazine + 2 H2O + Orthophosphate (R04457, EC 2.5.1.78). Catalysed by 6,7-dimethyl-8-ribityllumazine synthase: ribH (HPSH169_00010).
Step 7: 6,7-Dimethyl-8-(D-ribityl)lumazine => Riboflavin. 2 6,7-Dimethyl-8-(D-ribityl)lumazine <=> Riboflavin + 5-Amino-6-(1-D-ribitylamino)uracil (R00066, EC 2.5.1.9). Catalysed by riboflavin synthase: HPSH169_07885.
Step 8: Riboflavin => FMN. ATP + Riboflavin <=> ADP + FMN (R00549, EC 2.7.1.26). Catalysed by riboflavin kinase / FMN adenylyltransferase: HPSH169_01985.
Step 9: FMN => FAD. ATP + FMN <=> Diphosphate + FAD (R00161, EC 2.7.7.2). Catalysed by riboflavin kinase / FMN adenylyltransferase: HPSH169_01985.

De novo pyrimidine biosynthesis, glutamine (+ PRPP) => UMP (module M00051, partly present)
Step 1: L-Glutamine => Carbamoyl phosphate. 2 ATP + L-Glutamine + HCO3- + H2O <=> 2 ADP + Orthophosphate + L-Glutamate + Carbamoyl phosphate (R00575, EC 6.3.5.5). Catalysed by carbamoyl-phosphate synthase large subunit: carB (HPSH169_04665); carbamoyl-phosphate synthase small subunit: HPSH169_06150.
Step 2: Carbamoyl phosphate => N-Carbamoyl-L-aspartate. Carbamoyl phosphate + L-Aspartate <=> Orthophosphate + N-Carbamoyl-L-aspartate (R01397, EC 2.1.3.2). Catalysed by aspartate carbamoyltransferase catalytic subunit: pyrB (HPSH169_02000).
Step 3: N-Carbamoyl-L-aspartate => (S)-Dihydroorotate. (S)-Dihydroorotate + H2O <=> N-Carbamoyl-L-aspartate (R01993, EC 3.5.2.3). Catalysed by dihydroorotase: HPSH169_01515, HPSH169_02990.
Step 4: (S)-Dihydroorotate => Orotate. (S)-Dihydroorotate + Quinone <=> Orotate + Hydroquinone (R01868, EC 1.3.5.2). Catalysed by dihydroorotate dehydrogenase: HPSH169_02370.
Step 5: Orotate + 5-Phospho-alpha-D-ribose 1-diphosphate => Orotidine 5'-phosphate. Orotidine 5'-phosphate + Diphosphate <=> Orotate + 5-Phospho-alpha-D-ribose 1-diphosphate (R01870, EC 2.4.2.10). Catalysed by orotate phosphoribosyltransferase: pyrE (HPSH169_06255).
Step 6: Orotidine 5'-phosphate => UMP. Orotidine 5'-phosphate <=> UMP + CO2 (R00965, EC 4.1.1.23). Catalysed by orotidine-5'-phosphate decarboxylase: HPSH169_00030.

NAD biosynthesis, aspartate => quinolinate => NAD (module M00115, partly present)
Step 1: L-Aspartate => Iminoaspartate. Reaction R00481 or R07410 or R07407.
Step 2: Iminoaspartate => Quinolinate. Quinolinate + 2 H2O + Orthophosphate <=> Iminoaspartate + Glycerone phosphate (R04292, EC 2.5.1.72). Catalysed by quinolinate synthase: HPSH169_06745.
Step 3: Quinolinate => Nicotinate D-ribonucleotide. Nicotinate D-ribonucleotide + Diphosphate + CO2 <=> Quinolinate + 5-Phospho-alpha-D-ribose 1-diphosphate (R03348, EC 2.4.2.19). Catalysed by nicotinate-nucleotide pyrophosphorylase (carboxylating): HPSH169_06740.
Step 4: Nicotinate D-ribonucleotide => Deamino-NAD+. ATP + Nicotinate D-ribonucleotide <=> Diphosphate + Deamino-NAD+ (R03005, EC 2.7.7.18). Catalysed by nicotinate-nucleotide adenylyltransferase: HPSH169_06635.
Step 5: Deamino-NAD+ => NAD+. ATP + Deamino-NAD+ + Ammonia <=> AMP + Diphosphate + NAD+ (R00189, EC 6.3.1.5). Catalysed by NAD+ synthase: HPSH169_01830.

Pantothenate biosynthesis, valine/L-aspartate => pantothenate (module M00119, partly present)
Step 1: L-Valine <=> 3-Methyl-2-oxobutanoic acid. L-Valine + 2-Oxoglutarate <=> 3-Methyl-2-oxobutanoic acid + L-Glutamate (R01214, EC 2.6.1.42). Catalysed by branched-chain amino acid aminotransferase: HPSH169_07225.
Step 2: 3-Methyl-2-oxobutanoic acid => 2-Dehydropantoate. 5,10-Methylenetetrahydrofolate + 3-Methyl-2-oxobutanoic acid + H2O <=> Tetrahydrofolate + 2-Dehydropantoate (R01226, EC 2.1.2.11). Catalysed by 3-methyl-2-oxobutanoate hydroxymethyltransferase: panB (HPSH169_02130).
Step 3: 2-Dehydropantoate => (R)-Pantoate. Reaction R02472.
Step 4: New starting compound: L-Aspartate => beta-Alanine. L-Aspartate <=> beta-Alanine + CO2 (R00489, EC 4.1.1.11). Catalysed by aspartate 1-decarboxylase: HPSH169_00160.
Step 5: (R)-Pantoate + beta-Alanine => Pantothenate. ATP + (R)-Pantoate + beta-Alanine <=> AMP + Diphosphate + Pantothenate (R02473, EC 6.3.2.1). Catalysed by pantoate--beta-alanine ligase: panC (HPSH169_00035).

C1-unit interconversion, prokaryotes (module M00140, partly present)
Step 1: Tetrahydrofolate => 5,10-Methylenetetrahydrofolate. 5,10-Methylenetetrahydrofolate + Glycine + H2O <=> Tetrahydrofolate + L-Serine (R00945, EC 2.1.2.1). Catalysed by glycine hydroxymethyltransferase: HPSH169_00895.
Step 2: 5,10-Methylenetetrahydrofolate <=> 5,10-Methenyltetrahydrofolate. 5,10-Methylenetetrahydrofolate + NADP+ <=> 5,10-Methenyltetrahydrofolate + NADPH (R01220, EC 1.5.1.5). Catalysed by methylenetetrahydrofolate dehydrogenase (NADP+) / methenyltetrahydrofolate cyclohydrolase: HPSH169_02970.
Step 3: 5,10-Methenyltetrahydrofolate <=> 10-Formyltetrahydrofolate. 5,10-Methenyltetrahydrofolate + H2O <=> 10-Formyltetrahydrofolate + H+ (R01655, EC 3.5.4.9). Catalysed by methylenetetrahydrofolate dehydrogenase (NADP+) / methenyltetrahydrofolate cyclohydrolase: HPSH169_02970.
Step 4: 10-Formyltetrahydrofolate => Tetrahydrofolate. Reaction R00943.

Further reactions
  Demethylmenaquinol => Menaquinol. Demethylmenaquinol + S-Adenosyl-L-methionine <=> Menaquinol + S-Adenosyl-L-homocysteine (R09736, EC 2.1.1.163). Catalysed by demethylmenaquinone methyltransferase / 2-methoxy-6-polyprenyl-1,4-benzoquinol methylase: ubiE (HPSH169_07305).
  4-Hydroxybenzoate + all-trans-Polyprenyl diphosphate => 4-Hydroxy-3-polyprenylbenzoate. all-trans-Polyprenyl diphosphate + 4-Hydroxybenzoate <=> 4-Hydroxy-3-polyprenylbenzoate + Diphosphate (R05000, EC 2.5.1.39). Catalysed by 4-hydroxybenzoate polyprenyltransferase: ubiA (HPSH169_06765).
  4-Hydroxy-3-polyprenylbenzoate => 2-Polyprenylphenol. 2-Polyprenylphenol + CO2 <=> 4-Hydroxy-3-polyprenylbenzoate (R04985, EC 4.1.1.98). Catalysed by 4-hydroxy-3-polyprenylbenzoate decarboxylase: HPSH169_05215; flavin prenyltransferase: HPSH169_07270.
  2-Methoxy-6-all-trans-polyprenyl-1,4-benzoquinol => 5-Methoxy-2-methyl-3-(all-trans-polyprenyl)benzene-1,4-diol. S-Adenosyl-L-methionine + 2-Methoxy-6-all-trans-polyprenyl-1,4-benzoquinol <=> S-Adenosyl-L-homocysteine + 5-Methoxy-2-methyl-3-(all-trans-polyprenyl)benzene-1,4-diol (R09737, EC 2.1.1.201). Catalysed by demethylmenaquinone methyltransferase / 2-methoxy-6-polyprenyl-1,4-benzoquinol methylase: ubiE.
  Coproporphyrin III => Fe-coproporphyrin III. Fe-coproporphyrin III + 2 H+ <=> Coproporphyrin III + Fe2+ (R11329, EC 4.99.1.9). Catalysed by protoporphyrin/coproporphyrin ferrochelatase: hemH.
  7,8-Dihydroneopterin => 6-(Hydroxymethyl)-7,8-dihydropterin. 7,8-Dihydroneopterin <=> Glycolaldehyde + 6-(Hydroxymethyl)-7,8-dihydropterin (R03504, EC 4.1.2.25). Catalysed by 7,8-dihydroneopterin aldolase/epimerase/oxygenase: HPSH169_07440.
  6-(Hydroxymethyl)-7,8-dihydropterin => Dihydropteroate. 6-(Hydroxymethyl)-7,8-dihydropterin + 4-Aminobenzoate <=> Dihydropteroate + H2O (R03066, EC 2.5.1.15). Catalysed by dihydropteroate synthase: HPSH169_06120.
  6-Hydroxymethyl-7,8-dihydropterin diphosphate => Dihydropteroate. 6-Hydroxymethyl-7,8-dihydropterin diphosphate + 4-Aminobenzoate <=> Diphosphate + Dihydropteroate (R03067, EC 2.5.1.15). Catalysed by dihydropteroate synthase: HPSH169_06120.
  Dihydropteroate => Dihydrofolate. ATP + Dihydropteroate + L-Glutamate <=> ADP + Orthophosphate + Dihydrofolate (R02237, EC 6.3.2.12, 6.3.2.17). Catalysed by dihydrofolate synthase / folylpolyglutamate synthase: HPSH169_07750.
  D-Glucose 1-phosphate => UDP-glucose. UTP + D-Glucose 1-phosphate <=> Diphosphate + UDP-glucose (R00289, EC 2.7.7.9). Catalysed by UTP--glucose-1-phosphate uridylyltransferase: HPSH169_03315.
  O-Phospho-4-hydroxy-L-threonine => 2-Amino-3-oxo-4-phosphonooxybutyrate. O-Phospho-4-hydroxy-L-threonine + NAD+ <=> 2-Amino-3-oxo-4-phosphonooxybutyrate + NADH + H+ (R05681, EC 1.1.1.262). Catalysed by 4-hydroxythreonine-4-phosphate dehydrogenase: pdxA (HPSH169_07925).
  2-Amino-3-oxo-4-phosphonooxybutyrate => 3-Amino-2-oxopropyl phosphate. 2-Amino-3-oxo-4-phosphonooxybutyrate <=> 3-Amino-2-oxopropyl phosphate + CO2 (R07406, EC 1.1.1.262). Catalysed by 4-hydroxythreonine-4-phosphate dehydrogenase: pdxA.
  3-Amino-2-oxopropyl phosphate => Pyridoxine phosphate. 3-Amino-2-oxopropyl phosphate + 1-Deoxy-D-xylulose 5-phosphate <=> Pyridoxine phosphate + Orthophosphate + 2 H2O (R05838, EC 2.6.99.2). Catalysed by pyridoxine 5-phosphate synthase: HPSH169_07920.
  Thiamine => Thiamin diphosphate. ATP + Thiamine <=> AMP + Thiamin diphosphate (R00619, EC 2.7.6.2). Catalysed by thiamine pyrophosphokinase: HPSH169_06410.
  6-Amino-6-deoxyfutalosine => Futalosine. 6-Amino-6-deoxyfutalosine + H2O <=> Futalosine + Ammonia (R10695, EC 3.5.4.40). Catalysed by aminodeoxyfutalosine deaminase: HPSH169_01520.
  8-Amino-7-(carboxyamino)nonanoate => Dethiobiotin. 8-Amino-7-(carboxyamino)nonanoate + ATP <=> Dethiobiotin + ADP + Orthophosphate (R12934, EC 6.3.3.3). Catalysed by dethiobiotin synthetase: HPSH169_00135.
  Chorismate => 4-Amino-4-deoxychorismate. Chorismate + L-Glutamine <=> 4-Amino-4-deoxychorismate + L-Glutamate (R01716, EC 2.6.1.85). Catalysed by para-aminobenzoate synthetase / 4-amino-4-deoxychorismate lyase: HPSH169_01650.
  4-Amino-4-deoxychorismate => 4-Aminobenzoate. 4-Amino-4-deoxychorismate <=> 4-Aminobenzoate + Pyruvate (R05553, EC 4.1.3.38). Catalysed by para-aminobenzoate synthetase / 4-amino-4-deoxychorismate lyase: HPSH169_01650.
  GTP => 7,8-Dihydroneopterin 3'-triphosphate. GTP + H2O <=> 7,8-Dihydroneopterin 3'-triphosphate + Formate (R00424, EC 3.5.4.16). Catalysed by GTP cyclohydrolase IA: folE (HPSH169_04710); GTP cyclohydrolase I: HPSH169_04880.
  7,8-Dihydroneopterin 3'-triphosphate => 6-Pyruvoyltetrahydropterin. 7,8-Dihydroneopterin 3'-triphosphate <=> 6-Pyruvoyltetrahydropterin + Triphosphate (R04286, EC 4.2.3.12). Catalysed by 6-pyruvoyltetrahydropterin/6-carboxytetrahydropterin synthase: HPSH169_04730.
  NAD+ => NADP+. ATP + NAD+ <=> ADP + NADP+ (R00104, EC 2.7.1.23). Catalysed by NAD+ kinase: HPSH169_07620.
  Tetrahydrofolate <=> THF-L-glutamate. ATP + Tetrahydrofolate + L-Glutamate <=> ADP + Orthophosphate + THF-L-glutamate (R00942, EC 6.3.2.17). Catalysed by dihydrofolate synthase / folylpolyglutamate synthase: HPSH169_07750.
  Thiamine => 5-(2-Hydroxyethyl)-4-methylthiazole + 4-Amino-5-hydroxymethyl-2-methylpyrimidine. Thiamine + H2O <=> 4-Amino-5-hydroxymethyl-2-methylpyrimidine + 5-(2-Hydroxyethyl)-4-methylthiazole + H+ (R02133, EC 3.5.99.2). Catalysed by thiaminase (transcriptional activator TenA): HPSH169_06400.
  L-Methionine => S-Adenosyl-L-methionine. Orthophosphate + Diphosphate + S-Adenosyl-L-methionine <=> ATP + L-Methionine + H2O (R00177, EC 2.5.1.6). Catalysed by S-adenosylmethionine synthetase: HPSH169_00970.
  L-Cysteine => [Enzyme]-S-sulfanylcysteine. [Enzyme]-cysteine + L-Cysteine <=> [Enzyme]-S-sulfanylcysteine + L-Alanine (R07460, EC 2.8.1.7). Catalysed by cysteine desulfurase: HPSH169_01270.
  THF-polyglutamate <=> THF-polyglutamate. ATP + THF-polyglutamate(n) + L-Glutamate <=> ADP + Orthophosphate + THF-polyglutamate(n+1) (R04241, EC 6.3.2.17). Catalysed by dihydrofolate synthase / folylpolyglutamate synthase: HPSH169_07750.

Other genes on the map
  HPSH169_02245: 2-amino-4-hydroxy-6-hydroxymethyldihydropteridine pyrophosphokinase [K00950; EC 2.7.6.3]

Modules complete in this genome
  Adenine ribonucleotide biosynthesis, IMP => ADP,ATP (M00049)
  Pyrimidine ribonucleotide biosynthesis, UMP => UDP/UTP,CDP/CTP (M00052)
  Coenzyme A biosynthesis, pantothenate => CoA (M00120)
  Heme biosynthesis, plants and bacteria, glutamate => heme (M00121)
  Biotin biosynthesis, pimeloyl-ACP/CoA => biotin (M00123)
  Molybdenum cofactor biosynthesis, GTP => molybdenum cofactor (M00880)
  Menaquinone biosynthesis, modified futalosine pathway (M00931)
